One subsystem of 279808.8 (emmamglass/PATHGENN), a genome-scale metabolic model of Staphylococcus haemolyticus JCSC1435: 3 reactions and 4 genes.
The model file names no subsystems; reactions are grouped by the subsystem or pathway that their identifiers have in BiGG, VMH, KEGG or MetaCyc, so a group may be only a fragment of its pathway.
The model names genes by KEGG entries, such as sha:SH2404. These are probably homologs, not this organism's own genes.

reaction | equation | compartment | EC | gene rule | PMID
Acetyl-Coa:Phosphate Acetyltransferase | Phosphate + Acetyl-CoA <-> CoA + Acetylphosphate | cytosol | 2.3.1.8 | sha:SH2404 | -
Acetate Kinase (Ec:2.7.2.1) | ATP + Acetate <-> ADP + Acetylphosphate | cytosol | 2.7.2.1, 2.7.2.15 | sha:SH1214 or achr:C2U31_11105 | -
(5-L-Glutamyl)-Peptide:Taurine 5-Glutamyltransferase | Taurine + (5-L-Glutamyl)-peptide <-> 5-Glutamyl-taurine + Peptide | cytosol | 2.3.2.2 | sha:SH0535 | -

Genes: sha:SH2404, sha:SH0535, sha:SH1214, achr:C2U31_11105

Subsystem: Taurine and hypotaurine metabolism